A KEGG organism pathway
Organism: Burkholderia pseudomallei MSHR305 (Prokaryotes > Bacteria > Betaproteobacteria > Burkholderia)
Projected from a reference pathway through KEGG orthologs, so not all of it need apply to this organism.

Reactions:
- trans,trans-Farnesyl diphosphate => Presqualene diphosphate. 2 trans,trans-Farnesyl diphosphate <=> Diphosphate + Presqualene diphosphate (R00702, EC 2.5.1.21). Catalysed by farnesyl-diphosphate farnesyltransferase: BDL_6125.
- Presqualene diphosphate => Squalene. Presqualene diphosphate + NADPH + H+ <=> Diphosphate + Squalene + NADP+ (R02872, EC 2.5.1.21). Catalysed by farnesyl-diphosphate farnesyltransferase: BDL_6125.

The pathway described above: Steroid biosynthesis - Burkholderia pseudomallei MSHR305
KEGG pathway bpse00100
Class: Metabolism > Lipid metabolism
